AGORA 1.03 Butyrivibrio fibrisolvens 16/4: Plant polysaccharide degradation
Organism: Butyrivibrio fibrisolvens 16/4
9 reactions and 7 genes.

1. arabinotriose arabinosidase (ARABASE3e)
   Arabinotriose + 2 H2O → 3 L-arabinose  (extracellular space)
   Genes: 657324.3.peg.1086

2. Arabinoxylan degradation, gut microbiota specific (ARABINOXYL_DEGe)
   Arabinoxylan, 30 xyl_D, 18 arab_L, 3 gal, 3 glc_D + 53 H2O → 18 L-arabinose + 3 D-Galactose + 3 D-glucose + 30 aldehydo-D-xylose  (extracellular space)

3. Inulin degradation by beta-2->1-fructanase (INULINASE)
   29 H2O + Chicory inulin, 30 monosaccharide units (29 fru, 1 glc) on average → 29 D-Fructose + D-glucose  (cytosol)

4. Alpha-galactosidase (EC 3.2.1.22) (MANA4)
   H2O + mannotriose (beta-1,4) ⇌ D-Galactose + Melibiose  (cytosol)
   Genes: 657324.3.peg.1389 or (657324.3.peg.586 and 657324.3.peg.587)

5. a-galactosidase (stachyose) (STYSGH)
   H2O + Stachyose ⇌ D-Galactose + Raffinose  (cytosol)
   Genes: 657324.3.peg.1389 or (657324.3.peg.586 and 657324.3.peg.587)

6. Raffinose galactohydrolase (RAFGH), EC 3.2.1, 3.2.1.22
   H2O + Raffinose → D-Galactose + Sucrose  (cytosol)
   Genes: 657324.3.peg.1389 or (657324.3.peg.586 and 657324.3.peg.587)

7. sucrose hydrolyzing enzyme (SUCR), EC 2.4.1.10, 2.4.1.4, 2.4.1.9
   H2O + Sucrose → D-Fructose + D-glucose  (cytosol)
   Genes: 657324.3.peg.2865

8. raffinose hydrolyzing enzyme (RAFH), EC 3.2.1.26
   H2O + Raffinose → D-Fructose + Melibiose  (cytosol)
   Genes: 657324.3.peg.1807 or 657324.3.peg.2142

9. a-galactosidase (melibiose) (GALS3), EC 3.2.1.22
   H2O + Melibiose → D-Galactose + D-glucose  (cytosol)
   Genes: 657324.3.peg.1389 or (657324.3.peg.586 and 657324.3.peg.587)

Genes: 657324.3.peg.1086, 657324.3.peg.1389, 657324.3.peg.586, 657324.3.peg.587, 657324.3.peg.1807, 657324.3.peg.2142, 657324.3.peg.2865